Pathway: Valine, leucine and isoleucine degradation - Bacillus cereus F837/76
KEGG pathway bcf00280
Organism: Bacillus cereus F837/76 (Prokaryotes > Bacteria > Bacilli > Bacillus)
Genes are placed on KEGG's reference pathway by orthology. The organism may not use every step.
Class: Metabolism > Amino acid metabolism

Leucine degradation, leucine => acetoacetate + acetyl-CoA (module M00036, partly present)
1) L-Leucine <=> 4-Methyl-2-oxopentanoate. L-Leucine + 2-Oxoglutarate <=> 4-Methyl-2-oxopentanoate + L-Glutamate (R01090, EC 2.6.1.42). Catalysed by branched-chain amino acid aminotransferase: bcf_07070, bcf_09055.
2) 4-Methyl-2-oxopentanoate + Enzyme N6-(lipoyl)lysine => [Dihydrolipoyllysine-residue (2-methylpropanoyl)transferase] S-(3-methylbutanoyl)dihydrolipoyllysine. 4-Methyl-2-oxopentanoate + Thiamin diphosphate <=> 3-Methyl-1-hydroxybutyl-ThPP + CO2 (R07601, EC 1.2.4.4). Catalysed by 2-oxoisovalerate dehydrogenase E1 component subunit alpha: bcf_20685; 2-oxoisovalerate dehydrogenase E1 component subunit beta: bcf_20680. Then: 3-Methyl-1-hydroxybutyl-ThPP + Enzyme N6-(lipoyl)lysine <=> [Dihydrolipoyllysine-residue (2-methylpropanoyl)transferase] S-(3-methylbutanoyl)dihydrolipoyllysine + Thiamin diphosphate (R07602, EC 1.2.4.4). Catalysed by 2-oxoisovalerate dehydrogenase E1 component subunit alpha: bcf_20685; 2-oxoisovalerate dehydrogenase E1 component subunit beta: bcf_20680.
3) [Dihydrolipoyllysine-residue (2-methylpropanoyl)transferase] S-(3-methylbutanoyl)dihydrolipoyllysine => 3-Methylbutanoyl-CoA + Enzyme N6-(dihydrolipoyl)lysine. 3-Methylbutanoyl-CoA + Enzyme N6-(dihydrolipoyl)lysine <=> CoA + [Dihydrolipoyllysine-residue (2-methylpropanoyl)transferase] S-(3-methylbutanoyl)dihydrolipoyllysine (R04097, EC 2.3.1.168). Catalysed by 2-oxoisovalerate dehydrogenase E2 component (dihydrolipoyl transacylase): bcf_20675.
4) Enzyme N6-(dihydrolipoyl)lysine => Enzyme N6-(lipoyl)lysine. Enzyme N6-(dihydrolipoyl)lysine + NAD+ <=> Enzyme N6-(lipoyl)lysine + NADH + H+ (R07618, EC 1.8.1.4). Catalysed by dihydrolipoyl dehydrogenase: bcf_13570, bcf_19720, bcf_20690.
5) From the product of step 3: 3-Methylbutanoyl-CoA => 3-Methylcrotonyl-CoA. Reaction R04095. No gene is listed for this step.
6) 3-Methylcrotonyl-CoA => 3-Methylglutaconyl-CoA. Reaction R04138. No gene is listed for this step.
7) 3-Methylglutaconyl-CoA <=> (S)-3-Hydroxy-3-methylglutaryl-CoA. Reaction R02085. No gene is listed for this step.
8) (S)-3-Hydroxy-3-methylglutaryl-CoA => Acetoacetate. (S)-3-Hydroxy-3-methylglutaryl-CoA <=> Acetyl-CoA + Acetoacetate (R01360, EC 4.1.3.4). Catalysed by hydroxymethylglutaryl-CoA lyase: bcf_12765.

Further reactions
* (S)-Methylmalonyl-CoA <=> (R)-Methylmalonyl-CoA. (R)-Methylmalonyl-CoA <=> (S)-Methylmalonyl-CoA (R02765, EC 5.1.99.1). Catalysed by methylmalonyl-CoA/ethylmalonyl-CoA epimerase: bcf_09410.
* L-Leucine <=> 4-Methyl-2-oxopentanoate. L-Leucine + H2O + NAD+ <=> 4-Methyl-2-oxopentanoate + Ammonia + NADH + H+ (R01088, EC 1.4.1.9). Catalysed by leucine dehydrogenase: bcf_20700.
* 3-Methyl-2-oxobutanoic acid + Thiamin diphosphate => 2-Methyl-1-hydroxypropyl-ThPP. 3-Methyl-2-oxobutanoic acid + Thiamin diphosphate <=> 2-Methyl-1-hydroxypropyl-ThPP + CO2 (R07599, EC 1.2.4.4). Catalysed by 2-oxoisovalerate dehydrogenase E1 component subunit alpha: bcf_20685; 2-oxoisovalerate dehydrogenase E1 component subunit beta: bcf_20680.
* 2-Methyl-1-hydroxypropyl-ThPP + Enzyme N6-(lipoyl)lysine <=> [Dihydrolipoyllysine-residue (2-methylpropanoyl)transferase] S-(2-methylpropanoyl)dihydrolipoyllysine + Thiamin diphosphate (R07600, EC 1.2.4.4). Catalysed by 2-oxoisovalerate dehydrogenase E1 component subunit alpha: bcf_20685; 2-oxoisovalerate dehydrogenase E1 component subunit beta: bcf_20680.
* (S)-3-Methyl-2-oxopentanoic acid + Thiamin diphosphate => 2-Methyl-1-hydroxybutyl-ThPP. (S)-3-Methyl-2-oxopentanoic acid + Thiamin diphosphate <=> 2-Methyl-1-hydroxybutyl-ThPP + CO2 (R07603, EC 1.2.4.4). Catalysed by 2-oxoisovalerate dehydrogenase E1 component subunit alpha: bcf_20685; 2-oxoisovalerate dehydrogenase E1 component subunit beta: bcf_20680.
* Enzyme N6-(lipoyl)lysine + 2-Methyl-1-hydroxybutyl-ThPP => [Dihydrolipoyllysine-residue (2-methylpropanoyl)transferase] S-(2-methylbutanoyl)dihydrolipoyllysine + Thiamin diphosphate. 2-Methyl-1-hydroxybutyl-ThPP + Enzyme N6-(lipoyl)lysine <=> [Dihydrolipoyllysine-residue (2-methylpropanoyl)transferase] S-(2-methylbutanoyl)dihydrolipoyllysine + Thiamin diphosphate (R07604, EC 1.2.4.4). Catalysed by 2-oxoisovalerate dehydrogenase E1 component subunit alpha: bcf_20685; 2-oxoisovalerate dehydrogenase E1 component subunit beta: bcf_20680.
* [Dihydrolipoyllysine-residue (2-methylpropanoyl)transferase] S-(2-methylbutanoyl)dihydrolipoyllysine => (S)-2-Methylbutanoyl-CoA + Enzyme N6-(dihydrolipoyl)lysine. (S)-2-Methylbutanoyl-CoA + Enzyme N6-(dihydrolipoyl)lysine <=> CoA + [Dihydrolipoyllysine-residue (2-methylpropanoyl)transferase] S-(2-methylbutanoyl)dihydrolipoyllysine (R03174, EC 2.3.1.168). Catalysed by 2-oxoisovalerate dehydrogenase E2 component (dihydrolipoyl transacylase): bcf_20675.
* (S)-2-Methylbutanoyl-CoA => 2-Methylbut-2-enoyl-CoA. (S)-2-Methylbutanoyl-CoA + Acceptor <=> 2-Methylbut-2-enoyl-CoA + Reduced acceptor (R03172, EC 1.3.8.1). Catalysed by butyryl-CoA dehydrogenase: bcf_26815.
* 2-Methylacetoacetyl-CoA => Propanoyl-CoA + Acetyl-CoA. Propanoyl-CoA + Acetyl-CoA <=> CoA + 2-Methylacetoacetyl-CoA (R00927, EC 2.3.1.16). Catalysed by acetyl-CoA acyltransferase: bcf_25125.
* Acetyl-CoA <=> Acetoacetyl-CoA. 2 Acetyl-CoA <=> CoA + Acetoacetyl-CoA (R00238, EC 2.3.1.16, 2.3.1.9). Catalysed by acetyl-CoA C-acetyltransferase: bcf_17995, bcf_20010, bcf_26830; acetyl-CoA acyltransferase: bcf_25125.
* [Dihydrolipoyllysine-residue (2-methylpropanoyl)transferase] S-(2-methylpropanoyl)dihydrolipoyllysine => 2-Methylpropanoyl-CoA + Enzyme N6-(dihydrolipoyl)lysine. 2-Methylpropanoyl-CoA + Enzyme N6-(dihydrolipoyl)lysine <=> CoA + [Dihydrolipoyllysine-residue (2-methylpropanoyl)transferase] S-(2-methylpropanoyl)dihydrolipoyllysine (R02662, EC 2.3.1.168). Catalysed by 2-oxoisovalerate dehydrogenase E2 component (dihydrolipoyl transacylase): bcf_20675.
* 2-Methylpropanoyl-CoA => 2-Methylprop-2-enoyl-CoA. 2-Methylpropanoyl-CoA + Acceptor <=> 2-Methylprop-2-enoyl-CoA + Reduced acceptor (R02661, EC 1.3.8.1). Catalysed by butyryl-CoA dehydrogenase: bcf_26815.
* (S)-3-Hydroxyisobutyrate <=> (S)-Methylmalonate semialdehyde. (S)-3-Hydroxyisobutyrate + NAD+ <=> (S)-Methylmalonate semialdehyde + NADH + H+ (R05066, EC 1.1.1.31). Catalysed by 3-hydroxyisobutyrate dehydrogenase: bcf_11720, bcf_20105.
* (S)-Methylmalonate semialdehyde => Methylmalonate. (S)-Methylmalonate semialdehyde + NAD+ + H2O <=> Methylmalonate + NADH + H+ (R03869, EC 1.2.1.3). Catalysed by aldehyde dehydrogenase (NAD+): bcf_06510, bcf_13855, bcf_17615.
* L-Valine <=> 3-Methyl-2-oxobutanoic acid. L-Valine + 2-Oxoglutarate <=> 3-Methyl-2-oxobutanoic acid + L-Glutamate (R01214, EC 2.6.1.42). Catalysed by branched-chain amino acid aminotransferase: bcf_07070, bcf_09055.
* L-Valine <=> 3-Methyl-2-oxobutanoic acid. L-Valine + H2O + NAD+ <=> 3-Methyl-2-oxobutanoic acid + Ammonia + NADH + H+ (R01434, EC 1.4.1.9). Catalysed by leucine dehydrogenase: bcf_20700.
* 2-Methyl-3-oxopropanoate => Propanoyl-CoA. 2-Methyl-3-oxopropanoate + CoA + NAD+ <=> Propanoyl-CoA + CO2 + NADH + H+ (R00922, EC 1.2.1.27). Catalysed by malonate-semialdehyde dehydrogenase (acetylating) / methylmalonate-semialdehyde dehydrogenase: bcf_11725, bcf_12585.
* L-Isoleucine <=> (S)-3-Methyl-2-oxopentanoic acid. L-Isoleucine + 2-Oxoglutarate <=> (S)-3-Methyl-2-oxopentanoic acid + L-Glutamate (R02199, EC 2.6.1.42). Catalysed by branched-chain amino acid aminotransferase: bcf_07070, bcf_09055.
* L-3-Aminoisobutanoate <=> (S)-Methylmalonate semialdehyde. L-3-Aminoisobutanoate + 2-Oxoglutarate <=> (S)-Methylmalonate semialdehyde + L-Glutamate (R04188, EC 2.6.1.22). Catalysed by 4-aminobutyrate aminotransferase / (S)-3-amino-2-methylpropionate transaminase / 5-aminovalerate transaminase: bcf_01850.
